One subsystem of EMBL GEMs Kluyvera cryocrescens NBRC 102467, a genome-scale metabolic model of Kluyvera cryocrescens NBRC 102467: 6 reactions and 5 genes.
The model file names no subsystems; reactions are grouped by the subsystem or pathway that their identifiers have in BiGG, VMH, KEGG or MetaCyc, so a group may be only a fragment of its pathway.

1. Cyanate transport via proton symport
   Cyanate [extracellular space] + H+ [extracellular space] → Cyanate [cytosol] + H+ [cytosol]
   Genes: KCR01S_RS04830 [WP_061280333_1]

2. D-galactarte transport via proton symport, reversible
   D-Galactarate [extracellular space] + H+ [extracellular space] ⇌ D-Galactarate [cytosol] + H+ [cytosol]
   Genes: KCR01S_RS07645 [WP_061281757_1]

3. D-glucarate transport via proton symport, reversible
   D-Glucarate [extracellular space] + H+ [extracellular space] ⇌ D-Glucarate [cytosol] + H+ [cytosol]
   Genes: KCR01S_RS07645 [WP_061281757_1] or KCR01S_RS15100 [WP_061283510_1]

4. 3-hydroxycinnamic acid transport via proton symport, reversible
   3-hydroxycinnamic acid [extracellular space] + H+ [extracellular space] ⇌ 3-hydroxycinnamic acid [cytosol] + H+ [cytosol]
   Genes: mhpT [WP_061283675_1]

5. 3-(3-hydroxyphenyl)propionate transport via proton symport, reversible
   3-(3-hydroxy-phenyl)propionate [extracellular space] + H+ [extracellular space] ⇌ 3-(3-hydroxy-phenyl)propionate [cytosol] + H+ [cytosol]
   Genes: mhpT [WP_061283675_1]

6. 3-phenylpropionate transport via proton symport, reversible
   H+ [extracellular space] + Phenylpropanoate [extracellular space] ⇌ H+ [cytosol] + Phenylpropanoate [cytosol]
   Genes: KCR01S_RS11565 [WP_061282896_1]

Genes: KCR01S_RS04830, KCR01S_RS07645, KCR01S_RS15100, mhpT, KCR01S_RS11565

Subsystem: Putative Transporters